Taurine and hypotaurine metabolism in Escherichia coli EC4422
Subsystem of AGORA2 Escherichia coli EC4422, a genome-scale metabolic model of Escherichia coli EC4422, version 2.01. It holds 3 reactions and 7 genes.

1. 3-Sulfoalanine Carboxy-Lyase (LCYSTCBOXL), EC 4.1.1.15, 4.1.1.29
   L-cysteate(1-) + proton -> Carbon dioxide + Taurine  (cytosol)
   Genes: WP_000978640.1 or WP_001295380.1

2. L-arginine:taurine amidinotransferase (TAUAT)
   L-arginine + Taurine <-> Ornithine + Taurocyamine  (cytosol)
   Genes: ECEC4422_RS01625 or ECEC4422_RS19135 or ECEC4422_RS23405 or ECEC4422_RS08945

3. Hypotaurine:NAD+ Oxidoreductase (r0381)
   Water + Hypotaurine + Nicotinamide adenine dinucleotide <-> proton + Nicotinamide adenine dinucleotide - reduced + Taurine  (cytosol)
   Genes: WP_000160811.1